Peroxisome - Rhodococcus sp. JS3073
KEGG pathway rhjs04146
Organism: Rhodococcus sp. JS3073 (Prokaryotes > Bacteria > Actinomycetota > Rhodococcus)
Derived from the reference map by orthology, which does not show that the pathway is active here.
Only part of this genome's gene assignments is listed here.
Class: Cellular Processes > Transport and catabolism

[Genes]
- OYT95_28460: acyl-CoA oxidase [K00232; EC 1.3.3.6]
- OYT95_11175: FAD-binding oxidoreductase [K00803; EC 2.5.1.26]
- OYT95_10335: hydroxymethylglutaryl-CoA lyase [K01640; EC 4.1.3.4]
- OYT95_11240: hydroxymethylglutaryl-CoA lyase [K01640; EC 4.1.3.4]
- OYT95_12030: hydroxymethylglutaryl-CoA lyase [K01640; EC 4.1.3.4]
- OYT95_20200: hydroxymethylglutaryl-CoA lyase [K01640; EC 4.1.3.4]
- OYT95_24835: hydroxymethylglutaryl-CoA lyase [K01640; EC 4.1.3.4]
- OYT95_37515: hydroxymethylglutaryl-CoA lyase [K01640; EC 4.1.3.4]
- OYT95_44005: hydroxymethylglutaryl-CoA lyase [K01640; EC 4.1.3.4]
- OYT95_06395: long-chain fatty acid--CoA ligase [K01897; EC 6.2.1.3]
- OYT95_25350: AMP-binding protein [K01897; EC 6.2.1.3]
- OYT95_33230: long-chain fatty acid--CoA ligase [K01897; EC 6.2.1.3]
- nudC (OYT95_04605): NAD+ diphosphatase [K03426; EC 3.6.1.22]
- nudC (OYT95_35490): NAD+ diphosphatase [K03426; EC 3.6.1.22]
- OYT95_06955: catalase [K03781; EC 1.11.1.6]
